Path2Models BMID000000141500: Ethylbenzene degradation
Organism: Enterobacter cloacae (strain SCF1)
1 reaction and 2 genes.
The model assigns no subsystems; reactions are grouped by the KEGG pathway of their KEGG reaction, so a group may be only a fragment of its pathway. Arrows are two-way because the pipeline did not curate directions.

reaction | equation | compartment | EC | gene rule | PMID
R05506 | CoA + 3-oxo-3-phenylpropionyl-CoA <=> acetyl-CoA(4-) + benzoyl-CoA | intracellular | 2.3.1.-, 2.3.1.16 | Entcl_1391 or Entcl_4193 | -

Genes: Entcl_1391, Entcl_4193